Biosynthesis of secondary metabolites - Xanthomonas vasicola pv. vasculorum (part 3 of 3)
KEGG pathway xva01110
Organism: Xanthomonas vasicola pv. vasculorum (Prokaryotes > Bacteria > other Gammaproteobacteria > Xanthomonas)
Genes are placed on KEGG's reference pathway by orthology. The organism may not use every step.

Further reactions:
  sn-Glycerol 3-phosphate <=> Glycerone phosphate. sn-Glycerol 3-phosphate + NADP+ <=> Glycerone phosphate + NADPH + H+ (R00844, EC 1.1.1.94). Catalysed by glycerol-3-phosphate dehydrogenase (NAD(P)+): C7V42_00935.
  sn-Glycerol 3-phosphate <=> Glycerone phosphate. sn-Glycerol 3-phosphate + FAD <=> Glycerone phosphate + FADH2 (R00848, EC 1.1.5.3). Catalysed by glycerol-3-phosphate dehydrogenase: C7V42_01780.
  sn-Glycerol 3-phosphate <=> 1-Acyl-sn-glycerol 3-phosphate. sn-Glycerol 3-phosphate + Acyl-CoA <=> 1-Acyl-sn-glycerol 3-phosphate + CoA (R00851, EC 2.3.1.15). Catalysed by glycerol-3-phosphate O-acyltransferase: C7V42_21770.
  D-Ribulose 5-phosphate <=> D-Xylulose 5-phosphate (R01529, EC 5.1.3.1). Catalysed by ribulose-phosphate 3-epimerase: C7V42_02465.
  2-Polyprenyl-6-methoxyphenol <=> 2-Polyprenyl-6-methoxy-1,4-benzoquinone. 2-Polyprenyl-6-methoxyphenol + Oxygen <=> 2-Polyprenyl-6-methoxy-1,4-benzoquinone + H2O (R08773, EC 1.14.13.-). Catalysed by 2-octaprenyl-6-methoxyphenol hydroxylase: C7V42_04730.
  2-Polyprenyl-6-methoxy-1,4-benzoquinone <=> 2-Polyprenyl-3-methyl-6-methoxy-1,4-benzoquinone. 2-Polyprenyl-6-methoxy-1,4-benzoquinone + S-Adenosyl-L-methionine <=> 2-Polyprenyl-3-methyl-6-methoxy-1,4-benzoquinone + S-Adenosyl-L-homocysteine (R08774). Catalysed by demethylmenaquinone methyltransferase / 2-methoxy-6-polyprenyl-1,4-benzoquinol methylase: C7V42_03450.
  2-Polyprenyl-3-methyl-6-methoxy-1,4-benzoquinone <=> 2-Polyprenyl-3-methyl-5-hydroxy-6-methoxy-1,4-benzoquinone. 2-Polyprenyl-3-methyl-6-methoxy-1,4-benzoquinone + Reduced acceptor + Oxygen <=> 2-Polyprenyl-3-methyl-5-hydroxy-6-methoxy-1,4-benzoquinone + Acceptor + H2O (R08775, EC 1.14.13.-). Catalysed by 3-demethoxyubiquinol 3-hydroxylase: C7V42_04735; 3-demethoxyubiquinol 3-hydroxylase: C7V42_02535.
  D-Fructose 6-phosphate <=> D-Fructose 1,6-bisphosphate. ATP + D-Fructose 6-phosphate <=> ADP + D-Fructose 1,6-bisphosphate (R00756, EC 2.7.1.11). Catalysed by ATP-dependent phosphofructokinase / diphosphate-dependent phosphofructokinase: C7V42_17715.
  D-Fructose 1,6-bisphosphate <=> Glycerone phosphate + D-Glyceraldehyde 3-phosphate (R01068, EC 4.1.2.13). Catalysed by fructose-bisphosphate aldolase, class I: C7V42_17220.
  D-Glyceraldehyde 3-phosphate <=> Glycerone phosphate (R01015, EC 5.3.1.1). Catalysed by triosephosphate isomerase (TIM): C7V42_13765.
  D-Glyceraldehyde 3-phosphate <=> 3-Phospho-D-glyceroyl phosphate. D-Glyceraldehyde 3-phosphate + Orthophosphate + NAD+ <=> 3-Phospho-D-glyceroyl phosphate + NADH + H+ (R01061, EC 1.2.1.12). Catalysed by glyceraldehyde 3-phosphate dehydrogenase (phosphorylating): gap (C7V42_17265).
  D-Glyceraldehyde 3-phosphate + D-Fructose 6-phosphate <=> D-Erythrose 4-phosphate + D-Xylulose 5-phosphate. D-Fructose 6-phosphate + D-Glyceraldehyde 3-phosphate <=> D-Erythrose 4-phosphate + D-Xylulose 5-phosphate (R01067, EC 2.2.1.1). Catalysed by transketolase: tkt (C7V42_17375).
  D-Glyceraldehyde 3-phosphate + Sedoheptulose 7-phosphate <=> D-Xylulose 5-phosphate + D-Ribose 5-phosphate. Sedoheptulose 7-phosphate + D-Glyceraldehyde 3-phosphate <=> D-Ribose 5-phosphate + D-Xylulose 5-phosphate (R01641, EC 2.2.1.1). Catalysed by transketolase: tkt.
  D-Ribose 5-phosphate <=> 5-Phospho-alpha-D-ribose 1-diphosphate. ATP + D-Ribose 5-phosphate <=> AMP + 5-Phospho-alpha-D-ribose 1-diphosphate (R01049, EC 2.7.6.1). Catalysed by ribose-phosphate pyrophosphokinase: C7V42_05135.
  D-Ribose 5-phosphate <=> D-Ribulose 5-phosphate (R01056, EC 5.3.1.6). Catalysed by ribose 5-phosphate isomerase A: C7V42_17575; ribose 5-phosphate isomerase B: C7V42_00630.
  D-Glyceraldehyde 3-phosphate + Sedoheptulose 7-phosphate <=> D-Erythrose 4-phosphate + D-Fructose 6-phosphate. Sedoheptulose 7-phosphate + D-Glyceraldehyde 3-phosphate <=> D-Erythrose 4-phosphate + D-Fructose 6-phosphate (R08575, EC 2.2.1.2). Catalysed by transaldolase: C7V42_04890.
  D-Fructose 6-phosphate <=> D-Fructose 1,6-bisphosphate. D-Fructose 1,6-bisphosphate + H2O <=> D-Fructose 6-phosphate + Orthophosphate (R00762, EC 3.1.3.11). Catalysed by fructose-1,6-bisphosphatase I: C7V42_00370.
  D-Fructose 6-phosphate <=> D-Fructose 1,6-bisphosphate. Diphosphate + D-Fructose 6-phosphate <=> Orthophosphate + D-Fructose 1,6-bisphosphate (R00764, EC 2.7.1.90). Catalysed by ATP-dependent phosphofructokinase / diphosphate-dependent phosphofructokinase: C7V42_17715.
  L-2-Aminoadipate <=> 2-Oxoadipate. L-2-Aminoadipate + 2-Oxoglutarate <=> 2-Oxoadipate + L-Glutamate (R01939, EC 2.6.1.39). Catalysed by 2-aminoadipate transaminase: C7V42_12680.
  2-Oxoadipate <=> Glutaryl-CoA. 2-Oxoadipate + CoA + NAD+ <=> Glutaryl-CoA + CO2 + NADH + H+ (R01933, EC 1.2.1.-). Catalysed by dihydrolipoyl dehydrogenase: lpdA; 2-oxoglutarate dehydrogenase E2 component (dihydrolipoamide succinyltransferase): sucB.
  Glutaryl-CoA <=> Crotonoyl-CoA. Glutaryl-CoA + Electron-transferring flavoprotein <=> Crotonoyl-CoA + Reduced electron-transferring flavoprotein + CO2 (R02488, EC 1.3.8.6). Catalysed by glutaryl-CoA dehydrogenase: C7V42_08035.
  Indole <=> L-Tryptophan. L-Serine + Indole <=> L-Tryptophan + H2O (R00674, EC 4.2.1.20). Catalysed by tryptophan synthase alpha chain: C7V42_13830; tryptophan synthase beta chain: trpB.
  S-Adenosyl-L-methionine <=> S-Adenosylmethioninamine. S-Adenosyl-L-methionine + H+ <=> S-Adenosylmethioninamine + CO2 (R00178, EC 4.1.1.50). Catalysed by S-adenosylmethionine decarboxylase: speD (C7V42_02525).
  L-Arginine <=> Urea + L-Ornithine. L-Arginine + H2O <=> L-Ornithine + Urea (R00551, EC 3.5.3.1). Catalysed by arginase: rocF (C7V42_20465).
  L-Arginine <=> Agmatine. L-Arginine <=> Agmatine + CO2 (R00566, EC 4.1.1.19). Catalysed by arginine decarboxylase: C7V42_20180.
  Prephenate <=> 3-(4-Hydroxyphenyl)pyruvate. Prephenate + NAD+ <=> 3-(4-Hydroxyphenyl)pyruvate + CO2 + NADH + H+ (R01728, EC 1.3.1.12). Catalysed by prephenate dehydrogenase: C7V42_08245.
  Isocitrate <=> 2-Oxoglutarate. Isocitrate + NAD+ <=> 2-Oxoglutarate + CO2 + NADH + H+ (R00709, EC 1.1.1.41). Catalysed by isocitrate dehydrogenase (NAD+): C7V42_05655.
  Isocitrate <=> Oxalosuccinate. Isocitrate + NADP+ <=> Oxalosuccinate + NADPH + H+ (R01899, EC 1.1.1.42). Catalysed by isocitrate dehydrogenase: C7V42_19710.
  Oxalosuccinate <=> 2-Oxoglutarate. Oxalosuccinate <=> 2-Oxoglutarate + CO2 (R00268, EC 1.1.1.42). Catalysed by isocitrate dehydrogenase: C7V42_19710.
  (S)-Malate <=> Fumarate. (S)-Malate <=> Fumarate + H2O (R01082, EC 4.2.1.2). Catalysed by fumarate hydratase, class I: C7V42_07970; fumarate hydratase, class II: aspA (C7V42_08350).
  D-Glucose 1-phosphate <=> alpha-D-Glucose 6-phosphate (R00959, EC 5.4.2.2). Catalysed by phosphomannomutase / phosphoglucomutase: C7V42_18355, C7V42_20120.
  alpha-D-Glucose 6-phosphate <=> beta-D-Glucose 6-phosphate (R02739, EC 5.1.3.15, 5.3.1.9). Catalysed by glucose-6-phosphate 1-epimerase: C7V42_21905; glucose-6-phosphate isomerase: C7V42_13015.
  beta-D-Glucose 6-phosphate <=> D-Glucono-1,5-lactone 6-phosphate. beta-D-Glucose 6-phosphate + NADP+ <=> D-Glucono-1,5-lactone 6-phosphate + NADPH + H+ (R02736, EC 1.1.1.363, 1.1.1.49). Catalysed by glucose-6-phosphate 1-dehydrogenase: zwf (C7V42_11160), C7V42_20865.
  D-Glucono-1,5-lactone 6-phosphate <=> 6-Phospho-D-gluconate. D-Glucono-1,5-lactone 6-phosphate + H2O <=> 6-Phospho-D-gluconate (R02035, EC 3.1.1.31). Catalysed by 6-phosphogluconolactonase: pgl (C7V42_11150).
  6-Phospho-D-gluconate <=> D-Ribulose 5-phosphate. 6-Phospho-D-gluconate + NADP+ <=> D-Ribulose 5-phosphate + CO2 + NADPH + H+ (R01528, EC 1.1.1.44). Catalysed by 6-phosphogluconate dehydrogenase: gnd (C7V42_03710).
  6-Phospho-D-gluconate <=> D-Ribulose 5-phosphate. 6-Phospho-D-gluconate + NAD+ <=> D-Ribulose 5-phosphate + CO2 + NADH + H+ (R10221, EC 1.1.1.343). Catalysed by 6-phosphogluconate dehydrogenase: gnd.
  beta-D-Glucose 6-phosphate <=> D-Glucono-1,5-lactone 6-phosphate. beta-D-Glucose 6-phosphate + NAD+ <=> D-Glucono-1,5-lactone 6-phosphate + NADH + H+ (R10907, EC 1.1.1.363). Catalysed by glucose-6-phosphate 1-dehydrogenase: zwf, C7V42_20865.
  alpha-D-Glucose 6-phosphate <=> beta-D-Fructose 6-phosphate (R02740, EC 5.3.1.9). Catalysed by glucose-6-phosphate isomerase: C7V42_13015.
  alpha-D-Glucose 6-phosphate <=> D-Fructose 6-phosphate (R13199, EC 5.3.1.9). Catalysed by glucose-6-phosphate isomerase: C7V42_13015.
  D-Glucose 1-phosphate <=> D-Glucose 6-phosphate (R08639, EC 5.4.2.2). Catalysed by phosphomannomutase / phosphoglucomutase: C7V42_18355, C7V42_20120.
  D-Glucose 6-phosphate <=> D-Glucose. ATP + D-Glucose <=> ADP + D-Glucose 6-phosphate (R00299, EC 2.7.1.2). Catalysed by glucokinase: C7V42_11155, C7V42_15645, C7V42_15965.
  D-Glucono-1,5-lactone <=> D-Gluconic acid. D-Glucono-1,5-lactone + H2O <=> D-Gluconic acid (R01519, EC 3.1.1.17). Catalysed by gluconolactonase: C7V42_02835, C7V42_04800, C7V42_21680.
  D-Gluconic acid <=> 6-Phospho-D-gluconate. ATP + D-Gluconic acid <=> ADP + 6-Phospho-D-gluconate (R01737, EC 2.7.1.12). Catalysed by gluconokinase: C7V42_21420.
  D-Glucose <=> D-Glucono-1,5-lactone. D-Glucose + Ubiquinone <=> D-Glucono-1,5-lactone + Ubiquinol (R06620, EC 1.1.5.2). Catalysed by quinoprotein glucose dehydrogenase: C7V42_16500.
  D-Glucose 6-phosphate <=> D-Fructose 6-phosphate (R00771, EC 5.3.1.9). Catalysed by glucose-6-phosphate isomerase: C7V42_13015.
  1D-myo-Inositol 3-phosphate <=> myo-Inositol. 1D-myo-Inositol 3-phosphate + H2O <=> myo-Inositol + Orthophosphate (R01187, EC 3.1.3.25). Catalysed by myo-inositol-1(or 4)-monophosphatase: C7V42_10250.
  Starch <=> D-Glucose 1-phosphate. Starch + Orthophosphate <=> Amylose + D-Glucose 1-phosphate (R02111, EC 2.4.1.1). Catalysed by 4-alpha-glucanotransferase: C7V42_02170.
  Starch <=> Maltose + Dextrin. Starch <=> Dextrin + Maltose (R02112, EC 3.2.1.1). Catalysed by maltose alpha-D-glucosyltransferase / alpha-amylase: treS (C7V42_00560).
  Maltodextrin <=> Maltose. Maltodextrin + H2O <=> Maltose (R11262, EC 3.2.1.1). Catalysed by maltose alpha-D-glucosyltransferase / alpha-amylase: treS.
  alpha,alpha-Trehalose <=> D-Glucose. alpha,alpha-Trehalose + H2O <=> 2 D-Glucose (R00010, EC 3.2.1.28). Catalysed by alpha,alpha-trehalase: treA (C7V42_03245).
  L-Homoserine <=> O-Succinyl-L-homoserine. Succinyl-CoA + L-Homoserine <=> CoA + O-Succinyl-L-homoserine (R01777, EC 2.3.1.46). Catalysed by homoserine O-acetyltransferase/O-succinyltransferase: C7V42_10495, C7V42_15500; homoserine O-succinyltransferase/O-acetyltransferase: C7V42_16210.
  O-Succinyl-L-homoserine <=> Succinate + L-Cystathionine. O-Succinyl-L-homoserine + L-Cysteine <=> L-Cystathionine + Succinate (R03260, EC 2.5.1.48). Catalysed by cystathionine gamma-synthase: metB (C7V42_15495).
  Succinate <=> Succinyl-CoA. ATP + Succinate + CoA <=> ADP + Orthophosphate + Succinyl-CoA (R00405, EC 6.2.1.5). Catalysed by succinyl-CoA synthetase alpha subunit: C7V42_16550; succinyl-CoA synthetase beta subunit: C7V42_16555.
  Succinate <=> Fumarate. Quinone + Succinate <=> Hydroquinone + Fumarate (R02164, EC 1.3.5.1). Catalysed by succinate dehydrogenase flavoprotein subunit: C7V42_11195; succinate dehydrogenase iron-sulfur subunit: C7V42_11205; succinate dehydrogenase cytochrome b subunit: sdhC (C7V42_11185); succinate dehydrogenase membrane anchor subunit: sdhD (C7V42_11190).
  L-Threonine <=> Glycine. L-Threonine <=> Glycine + Acetaldehyde (R00751, EC 4.1.2.48). Catalysed by threonine aldolase: C7V42_02485.
  L-Threonine <=> 2-Oxobutanoate. L-Threonine <=> 2-Oxobutanoate + Ammonia (R00996, EC 4.3.1.19). Catalysed by threonine dehydratase: C7V42_01870, C7V42_17800.
  beta-Citronellol <=> (R)-(+)-Citronellal. beta-Citronellol + NAD+ <=> (R)-(+)-Citronellal + NADH + H+ (R10125, EC 1.1.1.-). Catalysed by citronellol/citronellal dehydrogenase: C7V42_17680.
  Penicillin <=> 6-Aminopenicillanate. Penicillin + H2O <=> Carboxylate + 6-Aminopenicillanate (R02170, EC 3.5.1.11). Catalysed by penicillin G amidase: C7V42_00195, C7V42_07810.
  Penicillin <=> Penicilloic acid. Penicillin + H2O <=> Penicilloic acid (R06363, EC 3.5.2.6). Catalysed by beta-lactamase class A: C7V42_16250.
  Fe-coproporphyrin III <=> Coproporphyrin III. Fe-coproporphyrin III + 2 H+ <=> Coproporphyrin III + Fe2+ (R11329, EC 4.99.1.9). Catalysed by protoporphyrin/coproporphyrin ferrochelatase: C7V42_21545.
  Aminofructose 6-phosphate <=> Iminoerythrose 4-phosphate. Aminofructose 6-phosphate + D-Ribose 5-phosphate <=> Iminoerythrose 4-phosphate + Sedoheptulose 7-phosphate (R06590, EC 2.2.1.1). Catalysed by transketolase: tkt.
  AMP <=> ADP. ATP + AMP <=> 2 ADP (R00127, EC 2.7.4.3). Catalysed by adenylate kinase: C7V42_17710.
  IMP <=> 1-(5'-Phosphoribosyl)-5-formamido-4-imidazolecarboxamide. IMP + H2O <=> 1-(5'-Phosphoribosyl)-5-formamido-4-imidazolecarboxamide (R01127, EC 3.5.4.10). Catalysed by phosphoribosylaminoimidazolecarboxamide formyltransferase / IMP cyclohydrolase: purH (C7V42_02670).
  IMP <=> Xanthosine 5'-phosphate. IMP + NAD+ + H2O <=> Xanthosine 5'-phosphate + NADH + H+ (R01130, EC 1.1.1.205). Catalysed by IMP dehydrogenase: C7V42_10730.
  Xanthosine 5'-phosphate <=> Xanthine. Xanthosine 5'-phosphate + Diphosphate <=> Xanthine + 5-Phospho-alpha-D-ribose 1-diphosphate (R02142, EC 2.4.2.8). Catalysed by hypoxanthine phosphoribosyltransferase: C7V42_07225.
  Xanthosine 5'-phosphate <=> Xanthosine. Xanthosine 5'-phosphate + H2O <=> Xanthosine + Orthophosphate (R02719, EC 3.1.3.5). Catalysed by 5'-nucleotidase: C7V42_08635; 5'/3'-nucleotidase: C7V42_13360.
  L-Asparagine <=> L-Aspartate. L-Asparagine + H2O <=> L-Aspartate + Ammonia (R00485, EC 3.5.1.1). Catalysed by L-asparaginase: C7V42_05050; L-asparaginase / beta-aspartyl-peptidase: C7V42_01085.
  Sulfate <=> Adenylyl sulfate. ATP + Sulfate <=> Diphosphate + Adenylyl sulfate (R00529, EC 2.7.7.4). Catalysed by bifunctional enzyme CysN/CysC: C7V42_17130; sulfate adenylyltransferase subunit 2: C7V42_17135.
  L-Asparagine <=> L-Aspartate. ATP + L-Aspartate + L-Glutamine + H2O <=> AMP + Diphosphate + L-Asparagine + L-Glutamate (R00578, EC 6.3.5.4). Catalysed by asparagine synthase (glutamine-hydrolysing): asnB (C7V42_03510), asnB (C7V42_07795), asnB (C7V42_08055).
  N-Acetylornithine <=> L-Ornithine. N-Acetylornithine + H2O <=> Acetate + L-Ornithine (R00669, EC 3.5.1.16). Catalysed by acetylornithine deacetylase: C7V42_10400.
  Ethanol <=> Acetaldehyde. Ethanol + NADP+ <=> Acetaldehyde + NADPH + H+ (R00746, EC 1.1.1.2). Catalysed by alcohol dehydrogenase (NADP+): C7V42_00155.
  Ethanol <=> Acetaldehyde. Ethanol + NAD+ <=> Acetaldehyde + NADH + H+ (R00754, EC 1.1.1.1). Catalysed by S-(hydroxymethyl)glutathione dehydrogenase / alcohol dehydrogenase: C7V42_18180; alcohol dehydrogenase, propanol-preferring: C7V42_14455.
  5-Phosphoribosylamine <=> 5-Phospho-alpha-D-ribose 1-diphosphate. 5-Phosphoribosylamine + Diphosphate + L-Glutamate <=> L-Glutamine + 5-Phospho-alpha-D-ribose 1-diphosphate + H2O (R01072, EC 2.4.2.14). Catalysed by amidophosphoribosyltransferase: C7V42_05575.
  L-Leucine <=> 4-Methyl-2-oxopentanoate. L-Leucine + H2O + NAD+ <=> 4-Methyl-2-oxopentanoate + Ammonia + NADH + H+ (R01088, EC 1.4.1.9). Catalysed by leucine dehydrogenase: C7V42_07315.
  L-Leucine <=> 4-Methyl-2-oxopentanoate. L-Leucine + 2-Oxoglutarate <=> 4-Methyl-2-oxopentanoate + L-Glutamate (R01090, EC 2.6.1.42). Catalysed by branched-chain amino acid aminotransferase: C7V42_05025.
  Butanoyl-CoA <=> Crotonoyl-CoA. Butanoyl-CoA + NAD+ <=> Crotonoyl-CoA + NADH + H+ (R01171, EC 1.3.1.44). Catalysed by enoyl-[acyl-carrier protein] reductase / trans-2-enoyl-CoA reductase (NAD+): C7V42_00455.
  alpha-D-Glucose <=> beta-D-Glucose (R01602, EC 5.1.3.3). Catalysed by aldose 1-epimerase: C7V42_06960.
  beta-D-Glucose <=> beta-D-Glucose 6-phosphate. ATP + beta-D-Glucose <=> ADP + beta-D-Glucose 6-phosphate (R01600, EC 2.7.1.2). Catalysed by glucokinase: C7V42_11155, C7V42_15645, C7V42_15965.
  alpha-D-Glucose <=> alpha-D-Glucose 6-phosphate. ATP + alpha-D-Glucose <=> ADP + alpha-D-Glucose 6-phosphate (R01786, EC 2.7.1.2). Catalysed by glucokinase: C7V42_11155, C7V42_15645, C7V42_15965.
  (S)-3-Hydroxybutanoyl-CoA <=> Acetoacetyl-CoA. (S)-3-Hydroxybutanoyl-CoA + NAD+ <=> Acetoacetyl-CoA + NADH + H+ (R01975, EC 1.1.1.35). Catalysed by 3-hydroxyacyl-CoA dehydrogenase / enoyl-CoA hydratase / 3-hydroxybutyryl-CoA epimerase: C7V42_07140.
  N-Acetylornithine <=> N-Acetyl-L-glutamate 5-semialdehyde. N-Acetylornithine + 2-Oxoglutarate <=> N-Acetyl-L-glutamate 5-semialdehyde + L-Glutamate (R02283, EC 2.6.1.11). Catalysed by acetylornithine/N-succinyldiaminopimelate aminotransferase: C7V42_17665.
  Prunasin <=> Mandelonitrile. Prunasin + H2O <=> Mandelonitrile + D-Glucose (R02558, EC 3.2.1.21). Catalysed by beta-glucosidase: C7V42_07880, C7V42_12995, C7V42_15695, C7V42_19905, C7V42_21610.
  Prunasin <=> Amygdalin. Prunasin + D-Glucose <=> Amygdalin + H2O (R02985, EC 3.2.1.21). Catalysed by beta-glucosidase: C7V42_07880, C7V42_12995, C7V42_15695, C7V42_19905, C7V42_21610.
  (S)-3-Hydroxybutanoyl-CoA <=> Crotonoyl-CoA. (S)-3-Hydroxybutanoyl-CoA <=> Crotonoyl-CoA + H2O (R03026, EC 4.2.1.150, 4.2.1.17). Catalysed by short-chain-enoyl-CoA hydratase: C7V42_08570; 3-hydroxyacyl-CoA dehydrogenase / enoyl-CoA hydratase / 3-hydroxybutyryl-CoA epimerase: C7V42_07140.
  Links (S)-2-Methylbutanoyl-CoA and CoA. (S)-2-Methylbutanoyl-CoA + Enzyme N6-(dihydrolipoyl)lysine <=> CoA + [Dihydrolipoyllysine-residue (2-methylpropanoyl)transferase] S-(2-methylbutanoyl)dihydrolipoyllysine (R03174, EC 2.3.1.168). Catalysed by 2-oxoisovalerate dehydrogenase E2 component (dihydrolipoyl transacylase): C7V42_02240.
  5-Phosphoribosylamine <=> 5'-Phosphoribosylglycinamide. ATP + 5-Phosphoribosylamine + Glycine <=> ADP + Orthophosphate + 5'-Phosphoribosylglycinamide (R04144, EC 6.3.4.13). Catalysed by phosphoribosylamine---glycine ligase: C7V42_02655.
  5'-Phosphoribosylglycinamide <=> 5'-Phosphoribosyl-N-formylglycinamide. 10-Formyltetrahydrofolate + 5'-Phosphoribosylglycinamide <=> Tetrahydrofolate + 5'-Phosphoribosyl-N-formylglycinamide (R04325, EC 2.1.2.2). Catalysed by phosphoribosylglycinamide formyltransferase 1: C7V42_15115.
  5'-Phosphoribosyl-N-formylglycinamide <=> 2-(Formamido)-N1-(5'-phosphoribosyl)acetamidine. ATP + 5'-Phosphoribosyl-N-formylglycinamide + L-Glutamine + H2O <=> ADP + Orthophosphate + 2-(Formamido)-N1-(5'-phosphoribosyl)acetamidine + L-Glutamate (R04463, EC 6.3.5.3). Catalysed by phosphoribosylformylglycinamidine synthase: C7V42_03940.
  2-(Formamido)-N1-(5'-phosphoribosyl)acetamidine <=> Aminoimidazole ribotide. ATP + 2-(Formamido)-N1-(5'-phosphoribosyl)acetamidine <=> ADP + Orthophosphate + Aminoimidazole ribotide (R04208, EC 6.3.3.1). Catalysed by phosphoribosylformylglycinamidine cyclo-ligase: C7V42_15105.
  Aminoimidazole ribotide <=> 5-Carboxyamino-1-(5-phospho-D-ribosyl)imidazole. ATP + Aminoimidazole ribotide + HCO3- <=> ADP + Orthophosphate + 5-Carboxyamino-1-(5-phospho-D-ribosyl)imidazole (R07404, EC 6.3.4.18). Catalysed by 5-(carboxyamino)imidazole ribonucleotide synthase: C7V42_13620.
  5-Carboxyamino-1-(5-phospho-D-ribosyl)imidazole <=> 1-(5-Phospho-D-ribosyl)-5-amino-4-imidazolecarboxylate (R07405, EC 5.4.99.18). Catalysed by 5-(carboxyamino)imidazole ribonucleotide mutase: purE (C7V42_13625).
  1-(5-Phospho-D-ribosyl)-5-amino-4-imidazolecarboxylate <=> 1-(5'-Phosphoribosyl)-5-amino-4-(N-succinocarboxamide)-imidazole. ATP + 1-(5-Phospho-D-ribosyl)-5-amino-4-imidazolecarboxylate + L-Aspartate <=> ADP + Orthophosphate + 1-(5'-Phosphoribosyl)-5-amino-4-(N-succinocarboxamide)-imidazole (R04591, EC 6.3.2.6). Catalysed by phosphoribosylaminoimidazole-succinocarboxamide synthase: C7V42_02450.
  1-(5'-Phosphoribosyl)-5-amino-4-(N-succinocarboxamide)-imidazole <=> 1-(5'-Phosphoribosyl)-5-amino-4-imidazolecarboxamide. 1-(5'-Phosphoribosyl)-5-amino-4-(N-succinocarboxamide)-imidazole <=> Fumarate + 1-(5'-Phosphoribosyl)-5-amino-4-imidazolecarboxamide (R04559, EC 4.3.2.2). Catalysed by adenylosuccinate lyase: C7V42_08335.
  1-(5'-Phosphoribosyl)-5-amino-4-imidazolecarboxamide <=> 1-(5'-Phosphoribosyl)-5-formamido-4-imidazolecarboxamide. 10-Formyltetrahydrofolate + 1-(5'-Phosphoribosyl)-5-amino-4-imidazolecarboxamide <=> Tetrahydrofolate + 1-(5'-Phosphoribosyl)-5-formamido-4-imidazolecarboxamide (R04560, EC 2.1.2.3). Catalysed by phosphoribosylaminoimidazolecarboxamide formyltransferase / IMP cyclohydrolase: purH.
  5'-Phosphoribosylglycinamide <=> 5'-Phosphoribosyl-N-formylglycinamide. Formate + ATP + 5'-Phosphoribosylglycinamide <=> ADP + Orthophosphate + 5'-Phosphoribosyl-N-formylglycinamide (R06974, EC 6.3.1.21). Catalysed by phosphoribosylglycinamide formyltransferase 2: C7V42_06695.
  (2S,3S)-3-Hydroxy-2-methylbutanoyl-CoA <=> 2-Methylacetoacetyl-CoA. (2S,3S)-3-Hydroxy-2-methylbutanoyl-CoA + NAD+ <=> 2-Methylacetoacetyl-CoA + NADH + H+ (R04203, EC 1.1.1.35). Catalysed by 3-hydroxyacyl-CoA dehydrogenase / enoyl-CoA hydratase / 3-hydroxybutyryl-CoA epimerase: C7V42_07140.
  (2S,3S)-3-Hydroxy-2-methylbutanoyl-CoA <=> 2-Methylbut-2-enoyl-CoA. (2S,3S)-3-Hydroxy-2-methylbutanoyl-CoA <=> 2-Methylbut-2-enoyl-CoA + H2O (R04204, EC 4.2.1.17). Catalysed by 3-hydroxyacyl-CoA dehydrogenase / enoyl-CoA hydratase / 3-hydroxybutyryl-CoA epimerase: C7V42_07140.
  2-Octaprenyl-6-methoxy-1,4-benzoquinone <=> 2-Octaprenyl-3-methyl-6-methoxy-1,4-benzoquinone. 2-Octaprenyl-6-methoxy-1,4-benzoquinone + S-Adenosyl-L-methionine <=> 2-Octaprenyl-3-methyl-6-methoxy-1,4-benzoquinone + S-Adenosyl-L-homocysteine (R04990). Catalysed by demethylmenaquinone methyltransferase / 2-methoxy-6-polyprenyl-1,4-benzoquinol methylase: C7V42_03450.
  2-Octaprenyl-3-methyl-5-hydroxy-6-methoxy-1,4-benzoquinone <=> Ubiquinone-8. 2-Octaprenyl-3-methyl-5-hydroxy-6-methoxy-1,4-benzoquinone + S-Adenosyl-L-methionine <=> Ubiquinone-8 + S-Adenosyl-L-homocysteine (R05614, EC 2.1.1.64). Catalysed by 2-polyprenyl-6-hydroxyphenyl methylase / 3-demethylubiquinone-9 3-methyltransferase: C7V42_10300.
  UDP-glucose <=> D-Glucose 1-phosphate. UTP + D-Glucose 1-phosphate <=> Diphosphate + UDP-glucose (R00289, EC 2.7.7.9). Catalysed by UTP--glucose-1-phosphate uridylyltransferase: galU (C7V42_10710).
  D-Fructose <=> D-Fructose 6-phosphate. ATP + D-Fructose <=> ADP + D-Fructose 6-phosphate (R00760, EC 2.7.1.4). Catalysed by fructokinase: C7V42_08430.
  Sucrose <=> D-Fructose. Sucrose + H2O <=> D-Fructose + D-Glucose (R00801, EC 3.2.1.20). Catalysed by alpha-glucosidase: C7V42_17085.
  UDP-glucose <=> alpha,alpha'-Trehalose 6-phosphate. UDP-glucose + alpha-D-Glucose 6-phosphate <=> UDP + alpha,alpha'-Trehalose 6-phosphate (R02737, EC 2.4.1.15). Catalysed by trehalose 6-phosphate synthase: otsA (C7V42_16495).
  alpha,alpha'-Trehalose 6-phosphate <=> alpha,alpha-Trehalose. alpha,alpha'-Trehalose 6-phosphate + H2O <=> alpha,alpha-Trehalose + Orthophosphate (R02778, EC 3.1.3.12). Catalysed by trehalose 6-phosphate phosphatase: otsB (C7V42_16485).
  (S)-3-Methyl-2-oxopentanoic acid + Enzyme N6-(lipoyl)lysine <=> [Dihydrolipoyllysine-residue (2-methylpropanoyl)transferase] S-(2-methylbutanoyl)dihydrolipoyllysine + CO2 (R04225, EC 1.2.4.4). Catalysed by 2-oxoisovalerate dehydrogenase E1 component subunit alpha: pdhA (C7V42_02255); 2-oxoisovalerate dehydrogenase E1 component subunit beta: C7V42_02250.
  Enzyme N6-(dihydrolipoyl)lysine + NAD+ <=> Enzyme N6-(lipoyl)lysine + NADH + H+ (R07618, EC 1.8.1.4). Catalysed by dihydrolipoyl dehydrogenase: lpdA.

Other genes on the map:
  C7V42_10645: acyltransferase [K12251; EC 3.5.1.53]
  C7V42_16340: iron transporter [K28704; EC 6.3.2.-]
  C7V42_16345: type III PLP-dependent enzyme [K28705; EC 4.1.1.-]

Modules complete in this genome:
  Valine/isoleucine biosynthesis, pyruvate => valine / 2-oxobutanoate => isoleucine (M00019)
  Shikimate pathway, phosphoenolpyruvate + erythrose-4P => chorismate (M00022)
  Tryptophan biosynthesis, chorismate => tryptophan (M00023)
  Phenylalanine biosynthesis, chorismate => phenylpyruvate => phenylalanine (M00024)
  Riboflavin biosynthesis, plants and bacteria, GTP => riboflavin/FMN/FAD (M00125)
  Histidine biosynthesis, PRPP => histidine (M00026)
  Glyoxylate cycle (M00012)
  Pantothenate biosynthesis, valine/L-aspartate => pantothenate (M00119)
  Threonine biosynthesis, aspartate => homoserine => threonine (M00018)
  Heme biosynthesis, plants and bacteria, glutamate => heme (M00121)
  Leucine biosynthesis, 2-oxoisovalerate => 2-oxoisocaproate (M00432)
  Siroheme biosynthesis, glutamyl-tRNA => siroheme (M00846)
  dTDP-L-Rha biosynthesis, Glc-1P => dTDP-L-Rha (M00793)

Related pathways:
  Glycolysis / Gluconeogenesis; Citrate cycle (TCA cycle); Pentose phosphate pathway; Ascorbate and aldarate metabolism; Ubiquinone and other terpenoid-quinone biosynthesis; Arginine biosynthesis; Purine metabolism; Alanine, aspartate and glutamate metabolism; Glycine, serine and threonine metabolism; Monobactam biosynthesis; Cysteine and methionine metabolism; Valine, leucine and isoleucine degradation; Valine, leucine and isoleucine biosynthesis; Lysine biosynthesis; Penicillin and cephalosporin biosynthesis; Carbapenem biosynthesis; Histidine metabolism; Tryptophan metabolism; Phenylalanine, tyrosine and tryptophan biosynthesis; Novobiocin biosynthesis; Phosphonate and phosphinate metabolism; Cyanoamino acid metabolism; Starch and sucrose metabolism; Streptomycin biosynthesis; Polyketide sugar unit biosynthesis; Acarbose and validamycin biosynthesis; Glycerophospholipid metabolism; alpha-Linolenic acid metabolism; Glyoxylate and dicarboxylate metabolism; Butanoate metabolism; Riboflavin metabolism; Pantothenate and CoA biosynthesis; Porphyrin metabolism; Terpenoid backbone biosynthesis; Biosynthesis of various alkaloids; Biosynthesis of various antibiotics; Biosynthesis of various plant secondary metabolites; Biosynthesis of siderophore group nonribosomal peptides
